# Metabolic pathways - Blastomonas fulva (part 8 of 8)
KEGG pathway bfw01100
Organism: Blastomonas fulva (Prokaryotes > Bacteria > Alphaproteobacteria > Blastomonas)
Projected from a reference pathway through KEGG orthologs, so not all of it need apply to this organism.

Further reactions:
- Nitroalkane <=> Nitrite. Ethylnitronate + Oxygen + Reduced FMN <=> Acetaldehyde + Nitrite + FMN + H2O (R00025, EC 1.13.12.16). Catalysed by nitronate monooxygenase: B5J99_09175.
- Peptide <=> L-Proline. Peptide + H2O <=> L-Proline + Peptide (R00135, EC 3.4.11.5). Catalysed by proline iminopeptidase: B5J99_03450, B5J99_14500.
- 4-Carboxy-4-hydroxy-2-oxoadipate <=> Oxaloacetate. 4-Carboxy-4-hydroxy-2-oxoadipate <=> Oxaloacetate + Pyruvate (R00350, EC 4.1.3.17). Catalysed by 4-hydroxy-4-methyl-2-oxoglutarate aldolase: B5J99_08390.
- 4-Hydroxy-2-oxoglutarate <=> Glyoxylate. 4-Hydroxy-2-oxoglutarate <=> Pyruvate + Glyoxylate (R00470, EC 4.1.3.42). Catalysed by 2-dehydro-3-deoxyphosphogluconate aldolase / (4S)-4-hydroxy-2-oxoglutarate aldolase: B5J99_01990.
- L-Asparagine <=> L-Aspartate. L-Asparagine + H2O <=> L-Aspartate + Ammonia (R00485, EC 3.5.1.1). Catalysed by L-asparaginase / beta-aspartyl-peptidase: B5J99_17270.
- L-Asparagine <=> L-Aspartate. ATP + L-Aspartate + L-Glutamine + H2O <=> AMP + Diphosphate + L-Asparagine + L-Glutamate (R00578, EC 6.3.5.4). Catalysed by asparagine synthase (glutamine-hydrolysing): B5J99_00020, B5J99_00805, B5J99_01540.
- ITP <=> IMP. ITP + H2O <=> IMP + Diphosphate (R00720, EC 3.6.1.66). Catalysed by XTP/dITP diphosphohydrolase: B5J99_15145; nucleoside triphosphate diphosphatase: B5J99_14710.
- ITP <=> IDP. ATP + IDP <=> ADP + ITP (R00722, EC 2.7.4.6). Catalysed by nucleoside-diphosphate kinase: B5J99_12660.
- Ethanol <=> Acetaldehyde. Ethanol + NAD+ <=> Acetaldehyde + NADH + H+ (R00754, EC 1.1.1.1). Catalysed by S-(hydroxymethyl)glutathione dehydrogenase / alcohol dehydrogenase: B5J99_05185, B5J99_14935.
- ADP-ribose <=> D-Ribose 5-phosphate. ADP-ribose + H2O <=> AMP + D-Ribose 5-phosphate (R01054, EC 3.6.1.13, 3.6.1.-). Catalysed by ADP-ribose diphosphatase: B5J99_00315.
- Acyl-[acyl-carrier protein] <=> trans-2,3-Dehydroacyl-[acyl-carrier protein]. Acyl-[acyl-carrier protein] + NADP+ <=> trans-2,3-Dehydroacyl-[acyl-carrier protein] + NADPH + H+ (R01404, EC 1.3.1.10). Catalysed by enoyl-[acyl-carrier protein] reductase I: B5J99_11080.
- 1,4-beta-D-Xylan <=> D-Xylose. D-Xylose + 1,4-beta-D-Xylan <=> 1,4-beta-D-Xylan + H2O (R01433, EC 3.2.1.37). Catalysed by xylan 1,4-beta-xylosidase: B5J99_07440, B5J99_16080.
- D-Xylose <=> D-Xylonolactone. D-Xylose + NAD+ <=> D-Xylonolactone + NADH + H+ (R01429, EC 1.1.1.175). Catalysed by D-xylose 1-dehydrogenase: B5J99_16090.
- D-Xylonolactone <=> D-Xylonate. D-Xylonolactone + H2O <=> D-Xylonate (R02427, EC 3.1.1.110). Catalysed by xylono-1,5-lactonase: B5J99_16095.
- D-Xylonate <=> 2-Dehydro-3-deoxy-D-xylonate. D-Xylonate <=> 2-Dehydro-3-deoxy-D-xylonate + H2O (R02429, EC 4.2.1.82). Catalysed by xylonate dehydratase: B5J99_17885, B5J99_18620.
- Cob(I)alamin <=> Cobamide coenzyme. ATP + Cob(I)alamin <=> Triphosphate + Cobamide coenzyme (R01492, EC 2.5.1.17). Catalysed by cob(I)alamin adenosyltransferase: B5J99_08975; cob(I)alamin adenosyltransferase: B5J99_03735.
- Deoxycytidine <=> dCMP. dCMP + H2O <=> Deoxycytidine + Orthophosphate (R01664, EC 3.1.3.5). Catalysed by 5'/3'-nucleotidase: B5J99_11460.
- Pyridoxal <=> Pyridoxamine. Pyridoxamine + H2O + Oxygen <=> Pyridoxal + Ammonia + Hydrogen peroxide (R01710, EC 1.4.3.5). Catalysed by pyridoxamine 5'-phosphate oxidase: B5J99_11100, B5J99_14775.
- Pyridoxal <=> Pyridoxine. Pyridoxine + Oxygen <=> Pyridoxal + Hydrogen peroxide (R01711, EC 1.4.3.5). Catalysed by pyridoxamine 5'-phosphate oxidase: B5J99_11100, B5J99_14775.
- (R)-S-Lactoylglutathione <=> (R)-Lactate. (R)-S-Lactoylglutathione + H2O <=> Glutathione + (R)-Lactate (R01736, EC 3.1.2.6). Catalysed by hydroxyacylglutathione hydrolase: B5J99_11945, B5J99_14165.
- O-Acetyl-L-homoserine <=> L-Homoserine. Acetyl-CoA + L-Homoserine <=> CoA + O-Acetyl-L-homoserine (R01776, EC 2.3.1.31). Catalysed by homoserine O-acetyltransferase/O-succinyltransferase: B5J99_04950, B5J99_16305.
- Imidazole-4-acetaldehyde <=> Imidazole-4-acetate. Imidazole-4-acetaldehyde + NAD+ + H2O <=> Imidazole-4-acetate + NADH + H+ (R04065, EC 1.2.1.3). Catalysed by aldehyde dehydrogenase (NAD+): B5J99_12985, B5J99_13175.
- N-Methylhistamine <=> Methylimidazole acetaldehyde. N-Methylhistamine + H2O + Oxygen <=> Methylimidazole acetaldehyde + Ammonia + Hydrogen peroxide (R04674, EC 1.4.3.4). Catalysed by monoamine oxidase: B5J99_06495, B5J99_16780.
- Nicotinamide-beta-riboside <=> Nicotinamide D-ribonucleotide. Nicotinamide D-ribonucleotide + H2O <=> Nicotinamide-beta-riboside + Orthophosphate (R02323, EC 3.1.3.5). Catalysed by 5'/3'-nucleotidase: B5J99_11460.
- Nicotinamide D-ribonucleotide <=> NAD+. NAD+ + H2O <=> AMP + Nicotinamide D-ribonucleotide (R00103, EC 3.6.1.22, 3.6.1.9). Catalysed by NAD+ diphosphatase: B5J99_08710; nucleoside triphosphate diphosphatase: B5J99_14710.
- Nicotinamide D-ribonucleotide <=> NAD+. ATP + Nicotinamide D-ribonucleotide <=> Diphosphate + NAD+ (R00137, EC 2.7.7.18). Catalysed by nicotinate-nucleotide adenylyltransferase: B5J99_11275.
- Nicotinamide D-ribonucleotide <=> Nicotinate D-ribonucleotide. Nicotinamide D-ribonucleotide + H2O <=> Nicotinate D-ribonucleotide + Ammonia (R02322, EC 3.5.1.42). Catalysed by nicotinamide-nucleotide amidase: B5J99_14760.
- L-Rhamnofuranose <=> L-Rhamnono-1,4-lactone. L-Rhamnofuranose + NAD+ <=> L-Rhamnono-1,4-lactone + NADH + H+ (R03942, EC 1.1.1.173). Catalysed by L-rhamnose 1-dehydrogenase: B5J99_17915.
- L-Rhamnonate <=> 2-Dehydro-3-deoxy-L-rhamnonate. L-Rhamnonate <=> 2-Dehydro-3-deoxy-L-rhamnonate + H2O (R03774, EC 4.2.1.90). Catalysed by L-rhamnonate dehydratase: B5J99_17925.
- 2-Dehydro-3-deoxy-L-rhamnonate <=> 2,4-Diketo-3-deoxy-L-fuconate. 2-Dehydro-3-deoxy-L-rhamnonate + NAD+ <=> 2,4-Diketo-3-deoxy-L-fuconate + NADH + H+ (R11339, EC 1.1.1.401). Catalysed by 2-dehydro-3-deoxy-L-rhamnonate dehydrogenase (NAD+): B5J99_17935.
- 2,4-Diketo-3-deoxy-L-fuconate <=> (S)-Lactate. 2,4-Diketo-3-deoxy-L-fuconate + H2O <=> (S)-Lactate + Pyruvate (R10691, EC 3.7.1.26). Catalysed by 2,4-didehydro-3-deoxy-L-rhamnonate hydrolase: B5J99_17930.
- Deoxycytidine <=> Deoxyuridine. Deoxycytidine + H2O <=> Deoxyuridine + Ammonia (R02485, EC 3.5.4.5). Catalysed by cytidine deaminase: B5J99_02695.
- Deoxyuridine <=> dUMP. ATP + Deoxyuridine <=> ADP + dUMP (R02099, EC 2.7.1.21). Catalysed by thymidine kinase: B5J99_01760.
- Deoxyuridine <=> dUMP. dUMP + H2O <=> Deoxyuridine + Orthophosphate (R02102, EC 3.1.3.5). Catalysed by 5'/3'-nucleotidase: B5J99_11460.
- (R)-S-Lactoylglutathione <=> Methylglyoxal. (R)-S-Lactoylglutathione <=> Glutathione + Methylglyoxal (R02530, EC 4.4.1.5). Catalysed by lactoylglutathione lyase: B5J99_12770.
- beta-D-Fructose 6-phosphate <=> alpha-D-Glucose 6-phosphate. alpha-D-Glucose 6-phosphate <=> beta-D-Fructose 6-phosphate (R02740, EC 5.3.1.9). Catalysed by glucose-6-phosphate isomerase: B5J99_14370.
- 3-Oxoacyl-[acyl-carrier protein] <=> (3R)-3-Hydroxyacyl-[acyl-carrier protein]. (3R)-3-Hydroxyacyl-[acyl-carrier protein] + NADP+ <=> 3-Oxoacyl-[acyl-carrier protein] + NADPH + H+ (R02767, EC 1.1.1.100). Catalysed by 3-oxoacyl-[acyl-carrier protein] reductase: B5J99_01810, B5J99_04620, B5J99_10500, B5J99_17825.
- (3R)-3-Hydroxyacyl-[acyl-carrier protein] <=> trans-2,3-Dehydroacyl-[acyl-carrier protein]. (3R)-3-Hydroxyacyl-[acyl-carrier protein] <=> trans-2,3-Dehydroacyl-[acyl-carrier protein] + H2O (R10208, EC 4.2.1.59). Catalysed by 3-hydroxyacyl-[acyl-carrier-protein] dehydratase: B5J99_16515.
- UDP-N-acetylmuramoyl-L-alanine <=> UDP-N-acetylmuramoyl-L-alanyl-D-glutamate. ATP + UDP-N-acetylmuramoyl-L-alanine + D-Glutamate <=> ADP + Orthophosphate + UDP-N-acetylmuramoyl-L-alanyl-D-glutamate (R02783, EC 6.3.2.9). Catalysed by UDP-N-acetylmuramoylalanine--D-glutamate ligase: B5J99_02325.
- UDP-N-acetylmuramoyl-L-alanyl-gamma-D-glutamyl-L-lysine <=> UDPMurNAc(oyl-L-Ala-D-gamma-Glu-L-Lys-D-Ala-D-Ala). ATP + UDP-N-acetylmuramoyl-L-alanyl-gamma-D-glutamyl-L-lysine + D-Alanyl-D-alanine <=> ADP + Orthophosphate + UDPMurNAc(oyl-L-Ala-D-gamma-Glu-L-Lys-D-Ala-D-Ala) (R04573, EC 6.3.2.10). Catalysed by UDP-N-acetylmuramoyl-tripeptide--D-alanyl-D-alanine ligase: B5J99_02335.
- UDPMurNAc(oyl-L-Ala-D-gamma-Glu-L-Lys-D-Ala-D-Ala) <=> MurAc(oyl-L-Ala-D-gamma-Glu-L-Lys-D-Ala-D-Ala)-diphospho-undecaprenol. UDPMurNAc(oyl-L-Ala-D-gamma-Glu-L-Lys-D-Ala-D-Ala) + di-trans,poly-cis-Undecaprenyl phosphate <=> UMP + MurAc(oyl-L-Ala-D-gamma-Glu-L-Lys-D-Ala-D-Ala)-diphospho-undecaprenol (R05629, EC 2.7.8.13). Catalysed by phospho-N-acetylmuramoyl-pentapeptide-transferase: B5J99_02330.
- MurAc(oyl-L-Ala-D-gamma-Glu-L-Lys-D-Ala-D-Ala)-diphospho-undecaprenol <=> Undecaprenyl-diphospho-N-acetylmuramoyl-(N-acetylglucosamine)-L-alanyl-gamma-D-glutamyl-L-lysyl-D-alanyl-D-alanine. MurAc(oyl-L-Ala-D-gamma-Glu-L-Lys-D-Ala-D-Ala)-diphospho-undecaprenol + UDP-N-acetyl-alpha-D-glucosamine <=> Undecaprenyl-diphospho-N-acetylmuramoyl-(N-acetylglucosamine)-L-alanyl-gamma-D-glutamyl-L-lysyl-D-alanyl-D-alanine + UDP (R05662, EC 2.4.1.227). Catalysed by UDP-N-acetylglucosamine--N-acetylmuramyl-(pentapeptide) pyrophosphoryl-undecaprenol N-acetylglucosamine transferase: B5J99_02315.
- XTP <=> Xanthosine 5'-phosphate. XTP + H2O <=> Xanthosine 5'-phosphate + Diphosphate (R02720, EC 3.6.1.66). Catalysed by XTP/dITP diphosphohydrolase: B5J99_15145.
- 5-Hydroxyindoleacetaldehyde <=> Serotonin. Serotonin + H2O + Oxygen <=> 5-Hydroxyindoleacetaldehyde + Ammonia + Hydrogen peroxide (R02908, EC 1.4.3.4). Catalysed by monoamine oxidase: B5J99_06495, B5J99_16780.
- Pantetheine <=> Pantetheine 4'-phosphate. ATP + Pantetheine <=> ADP + Pantetheine 4'-phosphate (R02971, EC 2.7.1.33). Catalysed by type III pantothenate kinase: B5J99_13580.
- Reduced coenzyme F420 <=> Coenzyme F420. Coenzyme F420 + Hydrogen <=> Reduced coenzyme F420 (R03025, EC 1.12.98.1). Catalysed by coenzyme F420 hydrogenase subunit beta: B5J99_18565.
- UDP-N-acetylmuramoyl-L-alanine <=> UDP-N-acetylmuramate. ATP + UDP-N-acetylmuramate + L-Alanine <=> ADP + Orthophosphate + UDP-N-acetylmuramoyl-L-alanine (R03193, EC 6.3.2.8). Catalysed by UDP-N-acetylmuramate--alanine ligase: B5J99_02310.
- 4-Trimethylammoniobutanal <=> 4-Trimethylammoniobutanoate. 4-Trimethylammoniobutanal + NAD+ + H2O <=> 4-Trimethylammoniobutanoate + NADH + H+ (R03283, EC 1.2.1.3). Catalysed by aldehyde dehydrogenase (NAD+): B5J99_12985, B5J99_13175.
- 2-Carboxy-2,5-dihydro-5-oxofuran-2-acetate <=> 2-Oxo-2,3-dihydrofuran-5-acetate. 2-Carboxy-2,5-dihydro-5-oxofuran-2-acetate <=> 2-Oxo-2,3-dihydrofuran-5-acetate + CO2 (R03470, EC 4.1.1.44). Catalysed by 4-carboxymuconolactone decarboxylase: B5J99_13310.
- 3'-AMP <=> Adenosine. 3'-AMP + H2O <=> Adenosine + Orthophosphate (R01562, EC 3.1.3.6). Catalysed by 5'/3'-nucleotidase: B5J99_11460.
- 3'-UMP <=> Uridine. 3'-UMP + H2O <=> Uridine + Orthophosphate (R01877, EC 3.1.3.6). Catalysed by 5'/3'-nucleotidase: B5J99_11460.
- Carbamate <=> Carbamoyl phosphate. ATP + Carbamate <=> ADP + Carbamoyl phosphate (R01395, EC 6.3.5.5). Catalysed by carbamoyl-phosphate synthase large subunit: B5J99_05850, B5J99_12070; carbamoyl-phosphate synthase small subunit: B5J99_12060.
- D-Allose 6-phosphate <=> D-Allulose 6-phosphate (R09030, EC 5.3.1.6). Catalysed by ribose 5-phosphate isomerase B: B5J99_02050.
- L-Selenocysteine <=> L-Alanine + Hydrogen selenide. L-Selenocysteine + Reduced acceptor <=> Hydrogen selenide + L-Alanine + Acceptor (R03599, EC 4.4.1.16). Catalysed by cysteine desulfurase / selenocysteine lyase: B5J99_06945.
- Aminoacetone <=> Methylglyoxal. Aminoacetone + H2O + Oxygen <=> Methylglyoxal + Ammonia + Hydrogen peroxide (R02529, EC 1.4.3.4). Catalysed by monoamine oxidase: B5J99_06495, B5J99_16780.
- Phylloquinone <=> Phylloquinol. Phylloquinone + NADH + H+ <=> Phylloquinol + NAD+ (R03816, EC 1.6.5.2). Catalysed by NAD(P)H dehydrogenase (quinone): B5J99_07145, B5J99_07330.
- Glutaminyl-tRNA <=> L-Glutamyl-tRNA(Gln). Glutaminyl-tRNA + L-Glutamate + Orthophosphate + ADP <=> L-Glutamyl-tRNA(Gln) + L-Glutamine + ATP + H2O (R03905, EC 6.3.5.7). Catalysed by aspartyl-tRNA(Asn)/glutamyl-tRNA(Gln) amidotransferase subunit A: gatA (B5J99_00485); aspartyl-tRNA(Asn)/glutamyl-tRNA(Gln) amidotransferase subunit B: gatB (B5J99_00480); aspartyl-tRNA(Asn)/glutamyl-tRNA(Gln) amidotransferase subunit C: B5J99_00490.
- 3'-CMP <=> Cytidine. 3'-CMP + H2O <=> Cytidine + Orthophosphate (R02370, EC 3.1.3.6). Catalysed by 5'/3'-nucleotidase: B5J99_11460.
- 3-Hydroxyisovaleryl-CoA <=> 3-Methylcrotonyl-CoA. 3-Hydroxyisovaleryl-CoA <=> 3-Methylcrotonyl-CoA + H2O (R04137, EC 4.2.1.17). Catalysed by enoyl-CoA hydratase: B5J99_16795.
- alpha-D-Galactosyl-(1->4)-beta-D-galactosyl-(1->4)-beta-D-glucosyl-(1<->1)-ceramide <=> Lactosylceramide. alpha-D-Galactosyl-(1->4)-beta-D-galactosyl-(1->4)-beta-D-glucosyl-(1<->1)-ceramide + H2O <=> D-Galactose + Lactosylceramide (R03618, EC 3.2.1.22). Catalysed by alpha-galactosidase: B5J99_05415.
- (2S,3S)-3-Hydroxy-2-methylbutanoyl-CoA <=> 2-Methylbut-2-enoyl-CoA. (2S,3S)-3-Hydroxy-2-methylbutanoyl-CoA <=> 2-Methylbut-2-enoyl-CoA + H2O (R04204, EC 4.2.1.17). Catalysed by enoyl-CoA hydratase: B5J99_16795.
- 2-Methylbut-2-enoyl-CoA <=> (S)-2-Methylbutanoyl-CoA. (S)-2-Methylbutanoyl-CoA + Acceptor <=> 2-Methylbut-2-enoyl-CoA + Reduced acceptor (R03172, EC 1.3.8.7). Catalysed by acyl-CoA dehydrogenase: B5J99_04210, B5J99_05210, B5J99_07865, B5J99_08540, B5J99_12880, B5J99_14930.
- 2-Hydroxy-2-hydropyrone-4,6-dicarboxylate <=> 2-Pyrone-4,6-dicarboxylate. 2-Hydroxy-2-hydropyrone-4,6-dicarboxylate + NAD+ <=> 2-Pyrone-4,6-dicarboxylate + NADH + H+ (R04278, EC 1.1.1.312). Catalysed by 2-hydroxy-4-carboxymuconate semialdehyde hemiacetal dehydrogenase: B5J99_08420.
- 2-Pyrone-4,6-dicarboxylate <=> (1E)-4-Oxobut-1-ene-1,2,4-tricarboxylate. 2-Pyrone-4,6-dicarboxylate + H2O <=> (1E)-4-Oxobut-1-ene-1,2,4-tricarboxylate (R04277, EC 3.1.1.57). Catalysed by 2-pyrone-4,6-dicarboxylate lactonase: B5J99_08380.
- (1E)-4-Oxobut-1-ene-1,2,4-tricarboxylate <=> (1E,3E)-4-Hydroxybuta-1,3-diene-1,2,4-tricarboxylate (R07839, EC 5.3.2.8). Catalysed by 4-oxalomesaconate tautomerase: B5J99_08385.
- 2-Hydroxy-2-hydropyrone-4,6-dicarboxylate <=> 2-Pyrone-4,6-dicarboxylate. 2-Hydroxy-2-hydropyrone-4,6-dicarboxylate + NADP+ <=> 2-Pyrone-4,6-dicarboxylate + NADPH + H+ (R04279, EC 1.1.1.312). Catalysed by 2-hydroxy-4-carboxymuconate semialdehyde hemiacetal dehydrogenase: B5J99_08420.
- 4-Carboxy-4-hydroxy-2-oxoadipate <=> (1E)-4-Oxobut-1-ene-1,2,4-tricarboxylate. 4-Carboxy-4-hydroxy-2-oxoadipate <=> (1E)-4-Oxobut-1-ene-1,2,4-tricarboxylate + H2O (R04478, EC 4.2.1.83). Catalysed by 4-oxalmesaconate hydratase: B5J99_08405.
- 3-(3-Hydroxyphenyl)propanoic acid <=> 3-(2,3-Dihydroxyphenyl)propanoate. 3-(3-Hydroxyphenyl)propanoic acid + Oxygen + NADH + H+ <=> 3-(2,3-Dihydroxyphenyl)propanoate + H2O + NAD+ (R06786, EC 1.14.13.127). Catalysed by 3-(3-hydroxy-phenyl)propionate hydroxylase: B5J99_06510.
- Phenylpropanoate <=> cis-3-(Carboxy-ethyl)-3,5-cyclo-hexadiene-1,2-diol. Phenylpropanoate + Oxygen + NADH + H+ <=> cis-3-(Carboxy-ethyl)-3,5-cyclo-hexadiene-1,2-diol + NAD+ (R06782, EC 1.14.12.19). Catalysed by 3-phenylpropionate/trans-cinnamate dioxygenase ferredoxin reductase component: B5J99_10815; 3-phenylpropionate/trans-cinnamate dioxygenase ferredoxin component: B5J99_04600, B5J99_12850.
- 5-Hydroxyindoleacetaldehyde <=> 5-Hydroxyindoleacetate. 5-Hydroxyindoleacetaldehyde + NAD+ + H2O <=> 5-Hydroxyindoleacetate + H+ + NADH (R04903, EC 1.2.1.3). Catalysed by aldehyde dehydrogenase (NAD+): B5J99_12985, B5J99_13175.
- 5-Hydroxykynurenamine <=> 4,6-Dihydroxyquinoline. 5-Hydroxykynurenamine + H2O + Oxygen <=> 4,6-Dihydroxyquinoline + Ammonia + Hydrogen peroxide + H2O (R04908, EC 1.4.3.4). Catalysed by monoamine oxidase: B5J99_06495, B5J99_16780.
- L-Selenocystathionine <=> Selenohomocysteine. L-Selenocystathionine + H2O <=> Selenohomocysteine + Ammonia + Pyruvate (R04941, EC 4.4.1.13). Catalysed by cysteine-S-conjugate beta-lyase: B5J99_11450.
- Selenohomocysteine <=> L-Selenomethionine. Selenohomocysteine + 5-Methyltetrahydropteroyltri-L-glutamate <=> L-Selenomethionine + Tetrahydropteroyltri-L-glutamate (R09365, EC 2.1.1.13, 2.1.1.14). Catalysed by 5-methyltetrahydrofolate--homocysteine methyltransferase: B5J99_03395, B5J99_03400; 5-methyltetrahydropteroyltriglutamate--homocysteine methyltransferase: B5J99_07160, B5J99_12220.
- L-Selenomethionine <=> Methaneselenol. L-Selenomethionine + H2O <=> Methaneselenol + Ammonia + 2-Oxobutanoate (R04770, EC 4.4.1.11). Catalysed by methionine-gamma-lyase: B5J99_04060.
- L-Selenomethionine <=> Selenomethionyl-tRNA(Met). ATP + L-Selenomethionine + tRNA(Met) <=> AMP + Diphosphate + Selenomethionyl-tRNA(Met) (R04773, EC 6.1.1.10). Catalysed by methionyl-tRNA synthetase: B5J99_14690.
- Guanosine 3'-phosphate <=> Guanosine. Guanosine 3'-phosphate + H2O <=> Guanosine + Orthophosphate (R02148, EC 3.1.3.6). Catalysed by 5'/3'-nucleotidase: B5J99_11460.
- trans-3-Chloroacrylic acid <=> trans-3-Chloroallyl aldehyde. trans-3-Chloroallyl aldehyde + H2O <=> trans-3-Chloroacrylic acid + 2 H+ (R05237, EC 1.2.1.3). Catalysed by aldehyde dehydrogenase (NAD+): B5J99_12985, B5J99_13175.
- trans-3-Chloroallyl aldehyde <=> trans-3-Chloro-2-propene-1-ol. trans-3-Chloro-2-propene-1-ol + NAD+ <=> trans-3-Chloroallyl aldehyde + NADH + H+ (R05233, EC 1.1.1.1). Catalysed by S-(hydroxymethyl)glutathione dehydrogenase / alcohol dehydrogenase: B5J99_05185, B5J99_14935.
- trans-3-Chloro-2-propene-1-ol <=> trans-1,3-Dichloropropene. trans-1,3-Dichloropropene + H2O <=> trans-3-Chloro-2-propene-1-ol + Hydrochloric acid (R05367, EC 3.8.1.5). Catalysed by haloalkane dehalogenase: B5J99_11610, B5J99_14610.
- cis-3-Chloroacrylic acid <=> cis-3-Chloroallyl aldehyde. cis-3-Chloroallyl aldehyde + H2O <=> cis-3-Chloroacrylic acid + 2 H+ (R05238, EC 1.2.1.3). Catalysed by aldehyde dehydrogenase (NAD+): B5J99_12985, B5J99_13175.
- cis-3-Chloroallyl aldehyde <=> cis-3-Chloro-2-propene-1-ol. cis-3-Chloro-2-propene-1-ol + NAD+ <=> cis-3-Chloroallyl aldehyde + NADH + H+ (R05234, EC 1.1.1.1). Catalysed by S-(hydroxymethyl)glutathione dehydrogenase / alcohol dehydrogenase: B5J99_05185, B5J99_14935.
- cis-3-Chloro-2-propene-1-ol <=> cis-1,3-Dichloropropene. cis-1,3-Dichloropropene + H2O <=> cis-3-Chloro-2-propene-1-ol + Hydrochloric acid (R05368, EC 3.8.1.5). Catalysed by haloalkane dehalogenase: B5J99_11610, B5J99_14610.
- Chloroacetic acid <=> Chloroacetaldehyde. Chloroacetaldehyde + NAD+ + H2O <=> Chloroacetic acid + NADH + H+ (R05286, EC 1.2.1.3). Catalysed by aldehyde dehydrogenase (NAD+): B5J99_12985, B5J99_13175.
- 2-Chloroethanol <=> 1,2-Dichloroethane. 1,2-Dichloroethane + H2O <=> 2-Chloroethanol + Hydrochloric acid (R05284, EC 3.8.1.5). Catalysed by haloalkane dehalogenase: B5J99_11610, B5J99_14610.
- Adipyl-CoA <=> 5-Carboxy-2-pentenoyl-CoA. Adipyl-CoA + FAD <=> 5-Carboxy-2-pentenoyl-CoA + FADH2 (R06943, EC 1.3.99.-). Catalysed by acyl-CoA dehydrogenase: B5J99_14910.
- cis-2-Chloro-4-carboxymethylenebut-2-en-1,4-olide <=> 2-Chloromaleylacetate. cis-2-Chloro-4-carboxymethylenebut-2-en-1,4-olide + H2O <=> 2-Chloromaleylacetate (R05511, EC 3.1.1.45). Catalysed by carboxymethylenebutenolidase: B5J99_06225.
- L-Allothreonine <=> Glycine. L-Allothreonine <=> Glycine + Acetaldehyde (R06171, EC 4.1.2.48). Catalysed by threonine aldolase: B5J99_02940.
- 2-Fluorobenzoate <=> 2-Fluorocyclohexadiene-cis,cis-1,2-diol-1-carboxylate. 2-Fluorobenzoate + NADH + H+ + Oxygen <=> 2-Fluorocyclohexadiene-cis,cis-1,2-diol-1-carboxylate + NAD+ (R08100, EC 1.14.12.10). Catalysed by benzoate/toluate 1,2-dioxygenase subunit alpha: B5J99_01000, B5J99_08175; benzoate/toluate 1,2-dioxygenase subunit beta: B5J99_00995, B5J99_08180.
- 3-Fluorobenzoate <=> 5-Fluorocyclohexadiene-cis,cis-1,2-diol-1-carboxylate. 3-Fluorobenzoate + NADH + H+ + Oxygen <=> 5-Fluorocyclohexadiene-cis,cis-1,2-diol-1-carboxylate + NAD+ (R08109, EC 1.14.12.10). Catalysed by benzoate/toluate 1,2-dioxygenase subunit alpha: B5J99_01000, B5J99_08175; benzoate/toluate 1,2-dioxygenase subunit beta: B5J99_00995, B5J99_08180.
- 5-Fluorocyclohexadiene-cis,cis-1,2-diol-1-carboxylate <=> 4-Fluorocatechol. 5-Fluorocyclohexadiene-cis,cis-1,2-diol-1-carboxylate + NAD+ <=> 4-Fluorocatechol + NADH + CO2 + H+ (R08112, EC 1.3.1.25). Catalysed by dihydroxycyclohexadiene carboxylate dehydrogenase: benD.
- 4-Fluorocatechol <=> 3-Fluoro-cis,cis-muconate. 4-Fluorocatechol + Oxygen <=> 3-Fluoro-cis,cis-muconate (R08115, EC 1.13.11.1). Catalysed by catechol 1,2-dioxygenase: B5J99_01005.
- 3-Fluoro-cis,cis-muconate <=> 4-Fluoromuconolactone (R08116, EC 5.5.1.1). Catalysed by muconate cycloisomerase: B5J99_01015.
- 4-Fluoromuconolactone <=> 2-Maleylacetate. 4-Fluoromuconolactone + H2O <=> 2-Maleylacetate + Hydrofluoric acid (R08121, EC 3.1.1.45). Catalysed by carboxymethylenebutenolidase: B5J99_06225.
- 4-Fluorobenzoate <=> 4-Fluorocyclohexadiene-cis,cis-1,2-diol-1-carboxylate. 4-Fluorobenzoate + NADH + H+ + Oxygen <=> 4-Fluorocyclohexadiene-cis,cis-1,2-diol-1-carboxylate + NAD+ (R08110, EC 1.14.12.10). Catalysed by benzoate/toluate 1,2-dioxygenase subunit alpha: B5J99_01000, B5J99_08175; benzoate/toluate 1,2-dioxygenase subunit beta: B5J99_00995, B5J99_08180.
- 4-Fluorocyclohexadiene-cis,cis-1,2-diol-1-carboxylate <=> 4-Fluorocatechol. 4-Fluorocyclohexadiene-cis,cis-1,2-diol-1-carboxylate + NAD+ <=> 4-Fluorocatechol + NADH + CO2 + H+ (R08113, EC 1.3.1.25). Catalysed by dihydroxycyclohexadiene carboxylate dehydrogenase: benD.
- Chlorophyll b <=> Chlorophyllide b. Chlorophyllide b + Phytyl diphosphate <=> Chlorophyll b + Diphosphate (R09067, EC 2.5.1.62). Catalysed by chlorophyll/bacteriochlorophyll a synthase: B5J99_04515.
- Linamarin <=> Acetone cyanohydrin. Linamarin + H2O <=> Acetone cyanohydrin + beta-D-Glucose (R10040, EC 3.2.1.21). Catalysed by beta-glucosidase: B5J99_16115.
- L-Rhamnose <=> L-Rhamnono-1,4-lactone. L-Rhamnose + NADP+ <=> L-Rhamnono-1,4-lactone + NADPH + H+ (R10788, EC 1.1.1.377, 1.1.1.378). Catalysed by L-rhamnose 1-dehydrogenase: B5J99_17915.
- (S)-2-Aminobutanoate <=> 2-Oxobutanoate. (S)-2-Aminobutanoate + 2-Oxoglutarate <=> 2-Oxobutanoate + L-Glutamate (R10991, EC 2.6.1.42). Catalysed by branched-chain amino acid aminotransferase: B5J99_09835.
- (S)-2-Aminobutanoate <=> gamma-L-Glutamyl-L-2-aminobutyrate. ATP + L-Glutamate + (S)-2-Aminobutanoate <=> ADP + Orthophosphate + gamma-L-Glutamyl-L-2-aminobutyrate (R10993, EC 6.3.2.2). Catalysed by glutamate---cysteine ligase: B5J99_00220.
- gamma-L-Glutamyl-L-2-aminobutyrate <=> Ophthalmate. ATP + gamma-L-Glutamyl-L-2-aminobutyrate + Glycine <=> ADP + Orthophosphate + Ophthalmate (R10994, EC 6.3.2.3). Catalysed by glutathione synthase: B5J99_15165.
- L-Rhamnose <=> L-Rhamnono-1,4-lactone. L-Rhamnose + NAD+ <=> L-Rhamnono-1,4-lactone + NADH + H+ (R10995, EC 1.1.1.378). Catalysed by L-rhamnose 1-dehydrogenase: B5J99_17915.
- Acyl-[acyl-carrier protein] <=> Acyl phosphate. Acyl-[acyl-carrier protein] + Orthophosphate <=> Acyl phosphate + Acyl-carrier protein (R12240, EC 2.3.1.274). Catalysed by phosphate acyltransferase: B5J99_11960.
- Daidzin <=> Daidzein. Daidzin + H2O <=> Daidzein + beta-D-Glucose (R13051, EC 3.2.1.21). Catalysed by beta-glucosidase: B5J99_16115.
- Acyl-[acyl-carrier protein] + Malonyl-[acyl-carrier protein] <=> 3-Oxoacyl-[acyl-carrier protein] + CO2 + Acyl-carrier protein (R02768, EC 2.3.1.179). Catalysed by 3-oxoacyl-[acyl-carrier-protein] synthase II: B5J99_10510.
- 1,3,4,6-Tetrachloro-1,4-cyclohexadiene + H2O <=> 2,4,5-Trichloro-2,5-cyclohexadiene-1-ol + Hydrochloric acid (R05369, EC 3.8.1.5). Catalysed by haloalkane dehalogenase: B5J99_11610, B5J99_14610.
- 2,4,5-Trichloro-2,5-cyclohexadiene-1-ol + H2O <=> 2,5-Dichloro-2,5-cyclohexadiene-1,4-diol + Hydrochloric acid (R05370, EC 3.8.1.5). Catalysed by haloalkane dehalogenase: B5J99_11610, B5J99_14610.

Other genes on the map:
- B5J99_02730: cytochrome c oxidase, cbb3-type subunit I [K00404; EC 7.1.1.9]
- B5J99_02735: cytochrome-c oxidase, cbb3-type subunit II [K00405]
- B5J99_02745: cytochrome-c oxidase, cbb3-type subunit III [K00406]
- B5J99_02740: cytochrome C oxidase Cbb3 [K00407]
- B5J99_04975: ubiquinol-cytochrome c reductase iron-sulfur subunit [K00411; EC 7.1.1.8]
- B5J99_04980: cytochrome b [K00412]
- B5J99_04985: cytochrome c1 [K00413]
- B5J99_19360: cyd operon protein YbgT [K00424; EC 7.1.1.7]
- B5J99_10880: F0F1 ATP synthase subunit A [K02108]
- B5J99_10890: ATPase [K02109]
- B5J99_10895: F0F1 ATP synthase subunit B [K02109]
- B5J99_10885: F0F1 ATP synthase subunit C [K02110]
- B5J99_17120: F0F1 ATP synthase subunit alpha [K02111; EC 7.1.2.2, 7.2.2.1]
- B5J99_17130: F0F1 ATP synthase subunit beta [K02112; EC 7.1.2.2, 7.2.2.1]
- B5J99_17115: F0F1 ATP synthase subunit delta [K02113]
- B5J99_17135: ATP synthase F1 subunit epsilon [K02114]
- B5J99_17125: F0F1 ATP synthase subunit gamma [K02115]
- B5J99_11855: cytochrome c oxidase assembly protein [K02258]
- B5J99_11845: cytochrome c oxidase subunit I [K02274; EC 7.1.1.9]
- B5J99_03620: hypothetical protein [K02275; EC 7.1.1.9]
- B5J99_11840: cytochrome c oxidase subunit II [K02275; EC 7.1.1.9]
- B5J99_11860: cytochrome c oxidase subunit 3 [K02276; EC 7.1.1.9]
- B5J99_15575: cytochrome o ubiquinol oxidase subunit III [K02299]
- B5J99_15570: cytochrome o ubiquinol oxidase subunit IV [K02300]
- B5J99_02345: peptidoglycan glycosyltransferase [K03587; EC 3.4.16.4]
- B5J99_07120: monofunctional biosynthetic peptidoglycan transglycosylase [K03814; EC 2.4.99.28]
- B5J99_08300: Rieske (2Fe-2S) protein [K03862; EC 1.14.13.82]
- B5J99_10570: FAD-dependent oxidoreductase [K03885; EC 1.6.5.9]
- B5J99_14185: FAD-dependent oxidoreductase [K03885; EC 1.6.5.9]
- B5J99_05925: penicillin-binding protein [K05366; EC 2.4.99.28, 3.4.16.4]
- B5J99_09635: penicillin-binding protein [K05366; EC 2.4.99.28, 3.4.16.4]
- B5J99_16625: penicillin-binding protein [K05366; EC 2.4.99.28, 3.4.16.4]
- B5J99_15535: penicillin-binding protein 2 [K05515; EC 3.4.16.4]
- B5J99_14675: D-alanyl-D-alanine carboxypeptidase [K07258; EC 3.4.16.4]
- B5J99_01600: cytochrome C [K08738]
- B5J99_04425: cytochrome c family protein [K08738]
- B5J99_06215: hypothetical protein [K08738]
- B5J99_06390: cytochrome c family protein [K08738]
- B5J99_15075: cytochrome c family protein [K08738]
- B5J99_03625: cytochrome c oxidase subunit I [K15408; EC 7.1.1.9]
- B5J99_09445: epimerase [K28561; EC 1.-.-.-]
- B5J99_17715: alpha-hydroxy-acid oxidizing enzyme [K29125; EC 1.1.5.15]
- lldD (B5J99_17910): alpha-hydroxy-acid oxidizing enzyme [K29125; EC 1.1.5.15]

Modules complete in this genome:
- Valine/isoleucine biosynthesis, pyruvate => valine / 2-oxobutanoate => isoleucine (M00019)
- Serine biosynthesis, glycerate-3P => serine (M00020)
- Cysteine biosynthesis, serine => cysteine (M00021)
- Shikimate pathway, phosphoenolpyruvate + erythrose-4P => chorismate (M00022)
- Tryptophan biosynthesis, chorismate => tryptophan (M00023)
- Phenylalanine biosynthesis, chorismate => phenylpyruvate => phenylalanine (M00024)
- Histidine biosynthesis, PRPP => histidine (M00026)
- Ornithine biosynthesis, glutamate => ornithine (M00028)
- De novo purine biosynthesis, PRPP + glutamine => IMP (M00048)
- Adenine ribonucleotide biosynthesis, IMP => ADP,ATP (M00049)
- Guanine ribonucleotide biosynthesis, IMP => GDP,GTP (M00050)
- Pyrimidine ribonucleotide biosynthesis, UMP => UDP/UTP,CDP/CTP (M00052)
- Cytochrome c oxidase, cbb3-type (M00156)
- Deoxyribonucleotide biosynthesis, ADP/GDP/CDP/UDP => dATP/dGTP/dCTP/dUTP (M00053)
- Tyrosine biosynthesis, chorismate => arogenate => tyrosine (M00040)
- beta-Oxidation, acyl-CoA synthesis (M00086)
- Glucuronate degradation, glucuronate => pyruvate + glyceraldehyde-3P (M00061)
- C1-unit interconversion, prokaryotes (M00140)
- Cytochrome bd ubiquinol oxidase (M00153)
- NADH:quinone oxidoreductase, prokaryotes (M00144)
- Succinate dehydrogenase, prokaryotes (M00149)
- Citrate cycle, first carbon oxidation, oxaloacetate => 2-oxoglutarate (M00010)
- Citrate cycle, second carbon oxidation, 2-oxoglutarate => oxaloacetate (M00011)
- Glyoxylate cycle (M00012)
- Glycolysis, core module involving three-carbon compounds (M00002)
- Gluconeogenesis, oxaloacetate => fructose-6P (M00003)
- PRPP biosynthesis, ribose-5P => PRPP (M00005)
- NAD biosynthesis, aspartate => quinolinate => NAD (M00115)
- Glutathione biosynthesis, glutamate => glutathione (M00118)
- Pentose phosphate pathway, non-oxidative phase, fructose-6P => ribose-5P (M00007)
- Entner-Doudoroff pathway, glucose-6P => glyceraldehyde-3P + pyruvate (M00008)
- Citrate cycle (TCA cycle, Krebs cycle) (M00009)
- Proline biosynthesis, glutamate => proline (M00015)
- Lysine biosynthesis, succinyl-DAP pathway, aspartate => lysine (M00016)
- Threonine biosynthesis, aspartate => homoserine => threonine (M00018)
- Coenzyme A biosynthesis, pantothenate => CoA (M00120)
- Biotin biosynthesis, pimeloyl-ACP/CoA => biotin (M00123)
- Lycopene biosynthesis, geranylgeranyl-PP => lycopene (M00097)
- Propanoyl-CoA metabolism, propanoyl-CoA => succinyl-CoA (M00741)
- Cytochrome bc1 complex respiratory unit (M00151)
- Cytochrome c oxidase, prokaryotes (M00155)
- Glycine cleavage system (M00621)
- Galactose degradation, Leloir pathway, galactose => alpha-D-glucose-1P (M00632)
- Cytochrome o ubiquinol oxidase (M00417)
- Assimilatory nitrate reduction, nitrate => ammonia (M00531)
- UDP-Gal biosynthesis, Gal => UDP-Gal (M00554)
- Catechol ortho-cleavage, catechol => 3-oxoadipate (M00568)
- Isoleucine biosynthesis, threonine => 2-oxobutanoate => isoleucine (M00570)
- F-type ATPase, prokaryotes and chloroplasts (M00157)
- Leucine biosynthesis, 2-oxoisovalerate => 2-oxoisocaproate (M00432)
- Fatty acid biosynthesis, initiation (M00082)
- Fatty acid biosynthesis, elongation (M00083)
- CAM (Crassulacean acid metabolism), dark (M00168)
- Pyruvate oxidation, pyruvate => acetyl-CoA (M00307)
- beta-Oxidation (M00087)
- Phosphatidylethanolamine (PE) biosynthesis, PA => PS => PE (M00093)
- CAM (Crassulacean acid metabolism), light (M00169)
- Arginine biosynthesis, ornithine => arginine (M00844)
- Lipoic acid biosynthesis, plants and bacteria, octanoyl-ACP => dihydrolipoyl-E2/H (M00881)
- Molybdenum cofactor biosynthesis, GTP => molybdenum cofactor (M00880)
- Pyrimidine deoxyribonucleotide biosynthesis, UDP => dTTP (M00938)
- UDP-L-FucNAc biosynthesis, UDP-GlcNAc => UDP-L-FucNAc (M00923)
- Proline degradation, proline => glutamate (M00970)
- UDP-GlcNAc biosynthesis, prokaryotes, Fru-6P => UDP-GlcNAc (M00909)
- Adenine ribonucleotide degradation, AMP => Urate (M00958)
- UDP-MurNAc biosynthesis, Fru-6P => UDP-MurNAc (M00995)
- Spirilloxanthin biosynthesis, bacteria, lycopene => spirilloxanthin (M01039)
- UDP-GlcA/GalA biosynthesis, UDP-Glc => UDP-GlcA => UDP-GalA (M00999)
- UDP-ManNAcA biosynthesis, UDP-GlcNAc => UDP-ManNAcA (M01014)
- UDP-Galf biosynthesis, UDP-Glc => UDP-Galf (M01004)
- Zeaxanthin biosynthesis, lycopene => beta-carotene => zeaxanthin (M01045)
- GDP-Man biosynthesis, Fru-6P => GDP-Man (M01000)

Related pathways:
- Glycolysis / Gluconeogenesis; Citrate cycle (TCA cycle); Pentose phosphate pathway; Pentose and glucuronate interconversions; Fructose and mannose metabolism; Galactose metabolism; Ascorbate and aldarate metabolism; Fatty acid biosynthesis; Fatty acid degradation; Steroid biosynthesis; Ubiquinone and other terpenoid-quinone biosynthesis; Oxidative phosphorylation; Arginine biosynthesis; Purine metabolism; Pyrimidine metabolism; Alanine, aspartate and glutamate metabolism; Glycine, serine and threonine metabolism; Monobactam biosynthesis; Cysteine and methionine metabolism; Valine, leucine and isoleucine degradation; Valine, leucine and isoleucine biosynthesis; Lysine biosynthesis; Lysine degradation; Penicillin and cephalosporin biosynthesis; Arginine and proline metabolism; Carbapenem biosynthesis; Histidine metabolism; Tyrosine metabolism; Phenylalanine metabolism; Chlorocyclohexane and chlorobenzene degradation; Benzoate degradation; Fluorobenzoate degradation; Tryptophan metabolism; Phenylalanine, tyrosine and tryptophan biosynthesis; Novobiocin biosynthesis; beta-Alanine metabolism; Taurine and hypotaurine metabolism; Selenocompound metabolism; Cyanoamino acid metabolism; D-Amino acid metabolism; Glutathione metabolism; Starch and sucrose metabolism; Amino sugar and nucleotide sugar metabolism; Streptomycin biosynthesis; O-Antigen nucleotide sugar biosynthesis; Exopolysaccharide biosynthesis; Peptidoglycan biosynthesis; Teichoic acid biosynthesis; Glycerolipid metabolism; Inositol phosphate metabolism; Glycerophospholipid metabolism; Sphingolipid metabolism; Pyruvate metabolism; Dioxin degradation; Xylene degradation; Toluene degradation; Chloroalkane and chloroalkene degradation; Naphthalene degradation; Aminobenzoate degradation; Glyoxylate and dicarboxylate metabolism; Nitrotoluene degradation; Propanoate metabolism; Styrene degradation; Butanoate metabolism; C5-Branched dibasic acid metabolism; One carbon pool by folate; Methane metabolism; Thiamine metabolism; Riboflavin metabolism; Vitamin B6 metabolism; Nicotinate and nicotinamide metabolism; Pantothenate and CoA biosynthesis; Biotin metabolism; Lipoic acid metabolism; Folate biosynthesis; Atrazine degradation; Porphyrin metabolism; Terpenoid backbone biosynthesis; Limonene degradation; Carotenoid biosynthesis; Pinene, camphor and geraniol degradation; Nitrogen metabolism; Sulfur metabolism; Caprolactam degradation; Degradation of flavonoids; Steroid degradation; Biosynthesis of various alkaloids; Biosynthesis of various plant secondary metabolites; Biosynthesis of unsaturated fatty acids; Biosynthesis of enediyne antibiotics
